AGORA2 Lactobacillus reuteri ERR2221127: Pentose and glucuronate interconversions
Organism: Lactobacillus reuteri ERR2221127
3 reactions and 5 genes.
Reactions are grouped by the subsystem they have in other AGORA2 strains.

- L-arabinitol + NADP+ ⇌ L-arabinose + H+ + NADPH in the cytoplasm. L-arabinitol:NADP oxidoreductase (EC 1.1.1.21), encoded by ERR2221127.contigs.RAST.CDS.1880 or ERR2221127.contigs.RAST.CDS.1432 or ERR2221127.contigs.RAST.CDS.852.
- L-arabinose ⇌ L-Ribulose in the cytoplasm. L-arabinose isomerase (EC 5.3.1.4), encoded by ERR2221127.contigs.RAST.CDS.1882.
- L-Ribulose 5-phosphate ⇌ D-xylulose 5-phosphate(2-) in the cytoplasm. L-ribulose-phosphate 4-epimerase (EC 5.1.3.4), encoded by ERR2221127.contigs.RAST.CDS.1883.

Genes: ERR2221127.contigs.RAST.CDS.1880, ERR2221127.contigs.RAST.CDS.1432, ERR2221127.contigs.RAST.CDS.852, ERR2221127.contigs.RAST.CDS.1882, ERR2221127.contigs.RAST.CDS.1883